AGORA 1.03 Enterobacter hormaechei YT3: Glycerophospholipid metabolism (part 2 of 2)
Organism: Enterobacter hormaechei YT3
190 reactions and 26 genes.

100. anteisoheptadecanoyl-phosphatidate cytidylyltransferase (DASYNAI17)
   CTP + H+ + 1,2-dianteisoheptadecanoyl-sn-glycerol 3-phosphate (14-methyl-hexadecanoyl, anteiso-C17) → CDP-1,2-dianteisoheptadecanoylglycerol (14-methyl-hexadecanoyl, anteiso-C17) + Diphosphate  (cytosol)
   Genes: g.31510.CDS.824

101. anteisoheptadecanoyl-CDPdiacylglycerolsn-glycerol-3-phosphate 3-phosphatidyltransferase (PGSAAI17)
   CDP-1,2-dianteisoheptadecanoylglycerol (14-methyl-hexadecanoyl, anteiso-C17) + Glycerol 3-phosphate → CMP + H+ + Phosphatidylglycerophosphate (14-methyl-hexadecanoyl, anteiso-C17)  (cytosol)
   Genes: g.31510.CDS.1639

102. anteisoheptadecanoyl-Phosphatidylglycerophosphate phosphohydrolase (PGPPAI17)
   H2O + Phosphatidylglycerophosphate (14-methyl-hexadecanoyl, anteiso-C17) → Phosphatidylglycerol (14-methyl-hexadecanoyl, anteiso-C17) + phosphate  (cytosol)
   Genes: g.31510.CDS.2186

103. anteisoheptadecanoyl-CDPdiacylglycerol-serine O-phosphatidyltransferase (PSSAAI17)
   CDP-1,2-dianteisoheptadecanoylglycerol (14-methyl-hexadecanoyl, anteiso-C17) + L-serine → CMP + H+ + Phosphatidylserine (14-methyl-hexadecanoyl, anteiso-C17)  (cytosol)
   Genes: g.31510.CDS.3940

104. anteisoheptadecanoyl-phosphatidylserine decarboxylase (PSDAI17)
   H+ + Phosphatidylserine (14-methyl-hexadecanoyl, anteiso-C17) → CO2 + Phosphatidylethanolamine (14-methyl-hexadecanoyl, anteiso-C17)  (cytosol)
   Genes: g.31510.CDS.769

105. isotetradecanoyl-glycerol-3-phosphate O-acyltransferase (G3PATI14)
   Glycerol 3-phosphate + H+ + fa1coa,Iso-C14:0 CoA Isotetradecanoyl-CoA → 1-isotetradecanoyl-sn-glycerol 3-phosphate (12-methyl-tridecanoyl, iso-C14) + CoA  (cytosol)
   Genes: g.31510.CDS.1249 or (g.31510.CDS.2467 and g.31510.CDS.3775)

106. isotetradecanoyl-1-acylglycerol-3-phosphate O-acyltransferase (ACOAAGPATI14)
   1-isotetradecanoyl-sn-glycerol 3-phosphate (12-methyl-tridecanoyl, iso-C14) + fa1coa,Iso-C14:0 CoA Isotetradecanoyl-CoA → CoA + H+ + 1,2-diisotetradecanoyl-sn-glycerol 3-phosphate (12-methyl-tridecanoyl, iso-C14)  (cytosol)
   Genes: g.31510.CDS.3400 or g.31510.CDS.1277

107. isotetradecanoyl-phosphatidate cytidylyltransferase (DASYNI14)
   CTP + H+ + 1,2-diisotetradecanoyl-sn-glycerol 3-phosphate (12-methyl-tridecanoyl, iso-C14) → CDP-1,2-diisotetradecanoylglycerol (12-methyl-tridecanoyl, iso-C14) + Diphosphate  (cytosol)
   Genes: g.31510.CDS.824

108. isotetradecanoyl-CDPdiacylglycerolsn-glycerol-3-phosphate 3-phosphatidyltransferase (PGSAI14)
   CDP-1,2-diisotetradecanoylglycerol (12-methyl-tridecanoyl, iso-C14) + Glycerol 3-phosphate → CMP + H+ + Phosphatidylglycerophosphate (12-methyltridecanoyl, iso-C14)  (cytosol)
   Genes: g.31510.CDS.1639

109. isotetradecanoyl-Phosphatidylglycerophosphate phosphohydrolase (PGPPI14)
   H2O + Phosphatidylglycerophosphate (12-methyltridecanoyl, iso-C14) → Phosphatidylglycerol (12-methyltridecanoyl, iso-C14) + phosphate  (cytosol)
   Genes: g.31510.CDS.2186

110. isotetradecanoyl-CDPdiacylglycerol-serine O-phosphatidyltransferase (PSSAI14)
   CDP-1,2-diisotetradecanoylglycerol (12-methyl-tridecanoyl, iso-C14) + L-serine → CMP + H+ + Phosphatidylserine (12-methyl-tridecanoyl, iso-C14)  (cytosol)
   Genes: g.31510.CDS.3940

111. isotetradecanoyl-phosphatidylserine decarboxylase (PSDI14)
   H+ + Phosphatidylserine (12-methyl-tridecanoyl, iso-C14) → CO2 + Phosphatidylethanolamine (12-methyl-tridecanoyl, iso-C14)  (cytosol)
   Genes: g.31510.CDS.769

112. isopentadecanoyl-glycerol-3-phosphate O-acyltransferase (G3PATI15)
   Glycerol 3-phosphate + H+ + fa3coa,Iso-C15:0 CoA Isopentadecanoyl-CoA → 1-isopentadecanoyl-sn-glycerol 3-phosphate (13-methyl-tetradecanoyl, iso-C15) + CoA  (cytosol)
   Genes: g.31510.CDS.1249 or (g.31510.CDS.2467 and g.31510.CDS.3775)

113. isopentadecanoyl-1-acylglycerol-3-phosphate O-acyltransferase (ACOAAGPATI15)
   1-isopentadecanoyl-sn-glycerol 3-phosphate (13-methyl-tetradecanoyl, iso-C15) + fa3coa,Iso-C15:0 CoA Isopentadecanoyl-CoA → CoA + H+ + 1,2-diisopentadecanoyl-sn-glycerol 3-phosphate (13-methyl-tetradecanoyl, iso-C15)  (cytosol)
   Genes: g.31510.CDS.3400 or g.31510.CDS.1277

114. isopentadecanoyl-phosphatidate cytidylyltransferase (DASYNI15)
   CTP + H+ + 1,2-diisopentadecanoyl-sn-glycerol 3-phosphate (13-methyl-tetradecanoyl, iso-C15) → CDP-1,2-diisopentadecanoylglycerol (13-methyl-tetradecanoyl, iso-C15) + Diphosphate  (cytosol)
   Genes: g.31510.CDS.824

115. isopentadecanoyl-CDPdiacylglycerolsn-glycerol-3-phosphate 3-phosphatidyltransferase (PGSAI15)
   CDP-1,2-diisopentadecanoylglycerol (13-methyl-tetradecanoyl, iso-C15) + Glycerol 3-phosphate → CMP + H+ + Phosphatidylglycerophosphate (13-methyltetradecanoyl, iso-C15)  (cytosol)
   Genes: g.31510.CDS.1639

116. isopentadecanoyl-Phosphatidylglycerophosphate phosphohydrolase (PGPPI15)
   H2O + Phosphatidylglycerophosphate (13-methyltetradecanoyl, iso-C15) → Phosphatidylglycerol (13-methyltetradecanoyl, iso-C15) + phosphate  (cytosol)
   Genes: g.31510.CDS.2186

117. isopentadecanoyl-CDPdiacylglycerol-serine O-phosphatidyltransferase (PSSAI15)
   CDP-1,2-diisopentadecanoylglycerol (13-methyl-tetradecanoyl, iso-C15) + L-serine → CMP + H+ + Phosphatidylserine (13-methyl-tetradecanoyl, iso-C15)  (cytosol)
   Genes: g.31510.CDS.3940

118. isopentadecanoyl-phosphatidylserine decarboxylase (PSDI15)
   H+ + Phosphatidylserine (13-methyl-tetradecanoyl, iso-C15) → CO2 + Phosphatidylethanolamine (13-methyl-tetradecanoyl, iso-C15)  (cytosol)
   Genes: g.31510.CDS.769

119. isohexadecanoyl-glycerol-3-phosphate O-acyltransferase (G3PATI16)
   Glycerol 3-phosphate + H+ + fa6coa,Iso-C16:0 CoA Isohexadecanoyl-CoA → 1-isohexadecanoyl-sn-glycerol 3-phosphate (14-methyl-pentadecanoyl, iso-C16) + CoA  (cytosol)
   Genes: g.31510.CDS.1249 or (g.31510.CDS.2467 and g.31510.CDS.3775)

120. isohexadecanoyl-1-acylglycerol-3-phosphate O-acyltransferase (ACOAAGPATI16)
   1-isohexadecanoyl-sn-glycerol 3-phosphate (14-methyl-pentadecanoyl, iso-C16) + fa6coa,Iso-C16:0 CoA Isohexadecanoyl-CoA → CoA + H+ + 1,2-diisohexadecanoyl-sn-glycerol 3-phosphate (14-methyl-pentadecanoyl, iso-C16)  (cytosol)
   Genes: g.31510.CDS.1277 or g.31510.CDS.3400

121. isohexadecanoyl-phosphatidate cytidylyltransferase (DASYNI16)
   CTP + H+ + 1,2-diisohexadecanoyl-sn-glycerol 3-phosphate (14-methyl-pentadecanoyl, iso-C16) → CDP-1,2-diisohexadecanoylglycerol (14-methyl-pentadecanoyl, iso-C16) + Diphosphate  (cytosol)
   Genes: g.31510.CDS.824

122. isohexadecanoyl-CDPdiacylglycerolsn-glycerol-3-phosphate 3-phosphatidyltransferase (PGSAI16)
   CDP-1,2-diisohexadecanoylglycerol (14-methyl-pentadecanoyl, iso-C16) + Glycerol 3-phosphate → CMP + H+ + Phosphatidylglycerophosphate (14-methylpentadecanoyl, iso-C16)  (cytosol)
   Genes: g.31510.CDS.1639

123. isohexadecanoyl-Phosphatidylglycerophosphate phosphohydrolase (PGPPI16)
   H2O + Phosphatidylglycerophosphate (14-methylpentadecanoyl, iso-C16) → Phosphatidylglycerol (14-methylpentadecanoyl, iso-C16) + phosphate  (cytosol)
   Genes: g.31510.CDS.2186

124. isohexadecanoyl-CDPdiacylglycerol-serine O-phosphatidyltransferase (PSSAI16)
   CDP-1,2-diisohexadecanoylglycerol (14-methyl-pentadecanoyl, iso-C16) + L-serine → CMP + H+ + Phosphatidylserine (14-methyl-pentadecanoyl, iso-C16)  (cytosol)
   Genes: g.31510.CDS.3940

125. isohexadecanoyl-phosphatidylserine decarboxylase (PSDI16)
   H+ + Phosphatidylserine (14-methyl-pentadecanoyl, iso-C16) → CO2 + Phosphatidylethanolamine (14-methyl-pentadecanoyl, iso-C16)  (cytosol)
   Genes: g.31510.CDS.769

126. isoheptadecanoyl-glycerol-3-phosphate O-acyltransferase (G3PATI17)
   Glycerol 3-phosphate + fa11coa, Iso-C17:0 CoA Isoheptadecanoyl-CoA → 1-isoheptadecanoyl-sn-glycerol 3-phosphate (15-methyl-hexadecanoyl, iso-C17) + CoA  (cytosol)
   Genes: g.31510.CDS.1249 or (g.31510.CDS.2467 and g.31510.CDS.3775)

127. isoheptadecanoyl-1-acylglycerol-3-phosphate O-acyltransferase (ACOAAGPATI17)
   1-isoheptadecanoyl-sn-glycerol 3-phosphate (15-methyl-hexadecanoyl, iso-C17) + fa11coa, Iso-C17:0 CoA Isoheptadecanoyl-CoA → CoA + 1,2-diisoheptadecanoyl-sn-glycerol 3-phosphate (15-methyl-hexadecanoyl, iso-C17)  (cytosol)
   Genes: g.31510.CDS.3400 or g.31510.CDS.1277

128. isoheptadecanoyl-phosphatidate cytidylyltransferase (DASYNI17)
   CTP + H+ + 1,2-diisoheptadecanoyl-sn-glycerol 3-phosphate (15-methyl-hexadecanoyl, iso-C17) → CDP-1,2-diisoheptadecanoylglycerol (15-methyl-hexadecanoyl, iso-C17) + Diphosphate  (cytosol)
   Genes: g.31510.CDS.824

129. isoheptadecanoyl-CDPdiacylglycerolsn-glycerol-3-phosphate 3-phosphatidyltransferase (PGSAI17)
   CDP-1,2-diisoheptadecanoylglycerol (15-methyl-hexadecanoyl, iso-C17) + Glycerol 3-phosphate → CMP + H+ + Phosphatidylglycerophosphate (15-methyl-hexadecanoyl, iso-C17)  (cytosol)
   Genes: g.31510.CDS.1639

130. isoheptadecanoyl-Phosphatidylglycerophosphate phosphohydrolase (PGPPI17)
   H2O + Phosphatidylglycerophosphate (15-methyl-hexadecanoyl, iso-C17) → Phosphatidylglycerol (15-methyl-hexadecanoyl, iso-C17) + phosphate  (cytosol)
   Genes: g.31510.CDS.2186

131. isoheptadecanoyl-CDPdiacylglycerol-serine O-phosphatidyltransferase (PSSAI17)
   CDP-1,2-diisoheptadecanoylglycerol (15-methyl-hexadecanoyl, iso-C17) + L-serine → CMP + H+ + Phosphatidylserine (15-methyl-hexadecanoyl, iso-C17)  (cytosol)
   Genes: g.31510.CDS.3940

132. isoheptadecanoyl-phosphatidylserine decarboxylase (PSDI17)
   H+ + Phosphatidylserine (15-methyl-hexadecanoyl, iso-C17) → CO2 + Phosphatidylethanolamine (15-methyl-hexadecanoyl, iso-C17)  (cytosol)
   Genes: g.31510.CDS.769

133. glycerol-3-phosphate dehydrogenase (ubiquinone-8) (G3PD5)
   Glycerol 3-phosphate + Ubiquinone-8 → Dihydroxyacetone phosphate + Ubiquinol-8  (cytosol)
   Genes: g.31510.CDS.3285 or (g.31510.CDS.1522 and unknown gene)

134. glycerol-3-phosphate dehydrogenase (menaquinone-8) (G3PD6)
   Glycerol 3-phosphate + Menaquinone 8 → Dihydroxyacetone phosphate + Menaquinol 8  (cytosol)
   Genes: g.31510.CDS.3285 or (g.31510.CDS.1522 and unknown gene)

135. glycerol-3-phosphate dehydrogenase (demethylmenaquinone-8) (G3PD7), EC 1.1.99.5
   2-Demethylmenaquinone 8 + Glycerol 3-phosphate → 2-Demethylmenaquinol 8 + Dihydroxyacetone phosphate  (cytosol)
   Genes: g.31510.CDS.3285 or (unknown gene and g.31510.CDS.1522)

136. glycerol 3 phosphate dehydrogenase FAD irreversible (G3PD8i)
   FAD + Glycerol 3-phosphate → Dihydroxyacetone phosphate + FADH2  (cytosol)
   Genes: g.31510.CDS.1522 or g.31510.CDS.3285

137. Phosphatidylserine syntase (n-C14:0) (PSSA140)
   CDP-1,2-ditetradecanoylglycerol + L-serine → CMP + H+ + phosphatidylserine (ditetradecanoyl, n-C14:0)  (cytosol)
   Genes: g.31510.CDS.3940

138. Phosphatidylserine decarboxylase (n-C14:0) (PSD140)
   H+ + phosphatidylserine (ditetradecanoyl, n-C14:0) → CO2 + phosphatidylethanolamine (ditetradecanoyl, n-C14:0)  (cytosol)
   Genes: g.31510.CDS.769

139. diacylglycerol kinase (n-C12:0) (DAGK120)
   1,2-Diacyl-sn-glycerol (didodecanoyl, n-C12:0) + ATP → ADP + H+ + 1,2-didodecanoyl-sn-glycerol 3-phosphate  (cytosol)
   Genes: g.31510.CDS.1166

140. diacylglycerol kinase (n-C14:0) (DAGK140)
   1,2-Diacyl-sn-glycerol (ditetradecanoyl, n-C14:0) + ATP → ADP + H+ + 1,2-ditetradecanoyl-sn-glycerol 3-phosphate  (cytosol)
   Genes: g.31510.CDS.1166

141. diacylglycerol kinase (n-C14:1) (DAGK141)
   1,2-Diacyl-sn-glycerol (ditetradec-7-enoyl, n-C14:1) + ATP → ADP + H+ + 1,2-ditetradec-7-enoyl-sn-glycerol 3-phosphate  (cytosol)
   Genes: g.31510.CDS.1166

142. diacylglycerol kinase (n-C16:0) (DAGK160), EC 2.7.1.107
   1,2-Diacyl-sn-glycerol (dihexadecanoyl, n-C16:0) + ATP → ADP + H+ + 1,2-dihexadecanoyl-sn-glycerol 3-phosphate  (cytosol)
   Genes: g.31510.CDS.1166

143. diacylglycerol kinase (n-C16:1) (DAGK161)
   1,2-Diacyl-sn-glycerol (dihexadec-9-enoyl, n-C16:1) + ATP → ADP + H+ + 1,2-dihexadec-9-enoyl-sn-glycerol 3-phosphate  (cytosol)
   Genes: g.31510.CDS.1166

144. diacylglycerol kinase (n-C18:0) (DAGK180)
   1,2-Diacyl-sn-glycerol (dioctadecanoyl, n-C18:0) + ATP → ADP + H+ + 1,2-dioctadecanoyl-sn-glycerol 3-phosphate  (cytosol)
   Genes: g.31510.CDS.1166

145. diacylglycerol kinase (n-C18:1) (DAGK181)
   1,2-Diacyl-sn-glycerol (dioctadec-11-enoyl, n-C18:1) + ATP → ADP + H+ + 1,2-dioctadec-11-enoyl-sn-glycerol 3-phosphate  (cytosol)
   Genes: g.31510.CDS.1166

146. Glycerophosphodiester Phosphodiesterase (Glycerophosphocholine) (GPDDA1), EC 3.1.4.2, 3.1.4.46
   sn-Glycero-3-phosphocholine + H2O → Choline + Glycerol 3-phosphate + H+  (cytosol)
   Genes: g.31510.CDS.3281 or g.31510.CDS.1089

147. anteisoheptadecanoyl-Diacylglycerol kinase (IAHDGK)
   1,2-Dianteisoheptadecanoyl-sn-glycerol + ATP → ADP + H+ + 1,2-dianteisoheptadecanoyl-sn-glycerol 3-phosphate (14-methyl-hexadecanoyl, anteiso-C17)  (cytosol)
   Genes: g.31510.CDS.1166

148. anteisopentadecanoyl-Diacylglycerol kinase (IAPDGK)
   1,2-Dianteisopentadecanoyl-sn-glycerol + ATP → ADP + H+ + 1,2-dianteisopentadecanoyl-sn-glycerol 3-phosphate (12-methyl-tetradecanoyl, anteiso-C15)  (cytosol)
   Genes: g.31510.CDS.1166

149. isoheptadecanoyl-Diacylglycerol kinase (IHDGK)
   1,2-Diisoheptadecanoyl-sn-glycerol + ATP → ADP + H+ + 1,2-diisoheptadecanoyl-sn-glycerol 3-phosphate (15-methyl-hexadecanoyl, iso-C17)  (cytosol)
   Genes: g.31510.CDS.1166

150. isohexadecanoyl-Diacylglycerol kinase (IHXDGK)
   1,2-Diisohexadecanoyl-sn-glycerol + ATP → ADP + H+ + 1,2-diisohexadecanoyl-sn-glycerol 3-phosphate (14-methyl-pentadecanoyl, iso-C16)  (cytosol)
   Genes: g.31510.CDS.1166

151. isopentadecanoyl-Diacylglycerol kinase (IPDGK)
   1,2-Diisopentadecanoyl-sn-glycerol + ATP → ADP + H+ + 1,2-diisopentadecanoyl-sn-glycerol 3-phosphate (13-methyl-tetradecanoyl, iso-C15)  (cytosol)
   Genes: g.31510.CDS.1166

152. isotetradecanoyl-Diacylglycerol kinase (ITDGK)
   1,2-Diisotetradecanoyl-sn-glycerol + ATP → ADP + H+ + 1,2-diisotetradecanoyl-sn-glycerol 3-phosphate (12-methyl-tridecanoyl, iso-C14)  (cytosol)
   Genes: g.31510.CDS.1166

153. Lysophospholipase L1 (2-acylglycerophosphoethanolamine, n-C12:0) (LPLIPAL1E120)
   1-Acyl-sn-glycero-3-phosphoethanolamine (n-C12:0) + H2O → laurate + sn-Glycero-3-phosphoethanolamine + H+  (cytosol)
   Genes: g.31510.CDS.1329

154. Glycerophosphodiester phosphodiesterase (Glycerophosphoethanolamine) (GPDDA2), EC 3.1.4.2, 3.1.4.46
   sn-Glycero-3-phosphoethanolamine + H2O → Ethanolamine + Glycerol 3-phosphate + H+  (cytosol)
   Genes: g.31510.CDS.3281 or g.31510.CDS.1089

155. Lysophospholipase L1 (2-acylglycerophosphoethanolamine, n-C14:0) (LPLIPAL1E140)
   1-Acyl-sn-glycero-3-phosphoethanolamine (n-C14:0) + H2O → sn-Glycero-3-phosphoethanolamine + H+ + tetradecanoate (n-C14:0)  (cytosol)
   Genes: g.31510.CDS.1329

156. Lysophospholipase L1 (2-acylglycerophosphoethanolamine, n-C14:1) (LPLIPAL1E141)
   1-Acyl-sn-glycero-3-phosphoethanolamine (n-C14:1) + H2O → sn-Glycero-3-phosphoethanolamine + H+ + tetradecenoate (n-C14:1)  (cytosol)
   Genes: g.31510.CDS.1329

157. Lysophospholipase L1 (2-acylglycerophosphoethanolamine, n-C16:0) (LPLIPAL1E160)
   1-Acyl-sn-glycero-3-phosphoethanolamine (n-C16:0) + H2O → sn-Glycero-3-phosphoethanolamine + H+ + Hexadecanoate (n-C16:0)  (cytosol)
   Genes: g.31510.CDS.1329

158. Lysophospholipase L1 (2-acylglycerophosphoethanolamine, n-C16:1) (LPLIPAL1E161)
   1-Acyl-sn-glycero-3-phosphoethanolamine (n-C16:1) + H2O → sn-Glycero-3-phosphoethanolamine + H+ + Hexadecenoate (n-C16:1)  (cytosol)
   Genes: g.31510.CDS.1329

159. Lysophospholipase L1 (2-acylglycerophosphoethanolamine, n-C18:0) (LPLIPAL1E180)
   1-Acyl-sn-glycero-3-phosphoethanolamine (n-C18:0) + H2O → sn-Glycero-3-phosphoethanolamine + H+ + octadecanoate (n-C18:0)  (cytosol)
   Genes: g.31510.CDS.1329

160. Lysophospholipase L1 (2-acylglycerophosphoethanolamine, n-C18:1) (LPLIPAL1E181)
   1-Acyl-sn-glycero-3-phosphoethanolamine (n-C18:1) + H2O → sn-Glycero-3-phosphoethanolamine + H+ + octadecenoate (n-C18:1)  (cytosol)
   Genes: g.31510.CDS.1329

161. Lysophospholipase L1 (2-acylglycerophosphoglycerol, n-C12:0) (LPLIPAL1G120)
   1-Acyl-sn-glycero-3-phosphoglycerol (n-C12:0) + H2O → laurate + Glycerophosphoglycerol + H+  (cytosol)
   Genes: g.31510.CDS.1329

162. Glycerophosphodiester phosphodiesterase (Glycerophosphoglycerol) (GPDDA4), EC 3.1.4.46
   Glycerophosphoglycerol + H2O → Glycerol 3-phosphate + Glycerol + H+  (cytosol)
   Genes: g.31510.CDS.3281 or g.31510.CDS.1089

163. Lysophospholipase L1 (2-acylglycerophosphoglycerol, n-C14:0) (LPLIPAL1G140)
   1-Acyl-sn-glycero-3-phosphoglycerol (n-C14:0) + H2O → Glycerophosphoglycerol + H+ + tetradecanoate (n-C14:0)  (cytosol)
   Genes: g.31510.CDS.1329

164. Lysophospholipase L1 (2-acylglycerophosphoglycerol, n-C14:1) (LPLIPAL1G141)
   1-Acyl-sn-glycero-3-phosphoglycerol (n-C14:1) + H2O → Glycerophosphoglycerol + H+ + tetradecenoate (n-C14:1)  (cytosol)
   Genes: g.31510.CDS.1329

165. Lysophospholipase L1 (2-acylglycerophosphoglycerol, n-C16:0) (LPLIPAL1G160)
   1-Acyl-sn-glycero-3-phosphoglycerol (n-C16:0) + H2O → Glycerophosphoglycerol + H+ + Hexadecanoate (n-C16:0)  (cytosol)
   Genes: g.31510.CDS.1329

166. Lysophospholipase L1 (2-acylglycerophosphoglycerol, n-C16:1) (LPLIPAL1G161)
   1-Acyl-sn-glycero-3-phosphoglycerol (n-C16:1) + H2O → Glycerophosphoglycerol + H+ + Hexadecenoate (n-C16:1)  (cytosol)
   Genes: g.31510.CDS.1329

167. Lysophospholipase L1 (2-acylglycerophosphoglycerol, n-C18:0) (LPLIPAL1G180)
   1-Acyl-sn-glycero-3-phosphoglycerol (n-C18:0) + H2O → Glycerophosphoglycerol + H+ + octadecanoate (n-C18:0)  (cytosol)
   Genes: g.31510.CDS.1329

168. Lysophospholipase L1 (2-acylglycerophosphoglycerol, n-C18:1) (LPLIPAL1G181)
   1-Acyl-sn-glycero-3-phosphoglycerol (n-C18:1) + H2O → Glycerophosphoglycerol + H+ + octadecenoate (n-C18:1)  (cytosol)
   Genes: g.31510.CDS.1329

169. Lysophospholipase L2 (2-acylglycerophosphotidate, n-C12:0) (LPLIPAL2A120), EC 3.1.1.5
   2-dodecanoyl-sn-glycerol 3-phosphate + H2O → laurate + Glycerol 3-phosphate + 2 H+  (cytosol)
   Genes: g.31510.CDS.1329

170. Lysophospholipase L2 (2-acylglycerophosphotidate, n-C14:0) (LPLIPAL2A140), EC 3.1.1.5
   2-tetradecanoyl-sn-glycerol 3-phosphate + H2O → Glycerol 3-phosphate + 2 H+ + tetradecanoate (n-C14:0)  (cytosol)
   Genes: g.31510.CDS.1329

171. Lysophospholipase L2 (2-acylglycerophosphotidate, n-C14:1) (LPLIPAL2A141), EC 3.1.1.5
   2-tetradec-7-enoyl-sn-glycerol 3-phosphate + H2O → Glycerol 3-phosphate + 2 H+ + tetradecenoate (n-C14:1)  (cytosol)
   Genes: g.31510.CDS.1329

172. Lysophospholipase L2 (2-acylglycerophosphotidate, n-C16:0) (LPLIPAL2A160), EC 3.1.1.5
   2-hexadecanoyl-sn-glycerol 3-phosphate + H2O → Glycerol 3-phosphate + 2 H+ + Hexadecanoate (n-C16:0)  (cytosol)
   Genes: g.31510.CDS.1329

173. Lysophospholipase L2 (2-acylglycerophosphotidate, n-C16:1) (LPLIPAL2A161)
   2-hexadec-9-enoyl-sn-glycerol 3-phosphate + H2O → Glycerol 3-phosphate + 2 H+ + Hexadecenoate (n-C16:1)  (cytosol)
   Genes: g.31510.CDS.1329

174. Lysophospholipase L2 (2-acylglycerophosphotidate, n-C18:0) (LPLIPAL2A180), EC 3.1.1.5
   2-octadecanoyl-sn-glycerol 3-phosphate + H2O → Glycerol 3-phosphate + 2 H+ + octadecanoate (n-C18:0)  (cytosol)
   Genes: g.31510.CDS.1329

175. Lysophospholipase L2 (2-acylglycerophosphotidate, n-C18:1) (LPLIPAL2A181)
   2-octadec-11-enoyl-sn-glycerol 3-phosphate + H2O → Glycerol 3-phosphate + 2 H+ + octadecenoate (n-C18:1)  (cytosol)
   Genes: g.31510.CDS.1329

176. Lysophospholipase L2 (2-acylglycerophosphoethanolamine, n-C12:0) (LPLIPAL2E120)
   2-Acyl-sn-glycero-3-phosphoethanolamine (n-C12:0) + H2O → laurate + sn-Glycero-3-phosphoethanolamine + H+  (cytosol)
   Genes: g.31510.CDS.1329

177. Lysophospholipase L2 (2-acylglycerophosphoethanolamine, n-C14:0) (LPLIPAL2E140)
   2-Acyl-sn-glycero-3-phosphoethanolamine (n-C14:0) + H2O → sn-Glycero-3-phosphoethanolamine + H+ + tetradecanoate (n-C14:0)  (cytosol)
   Genes: g.31510.CDS.1329

178. Lysophospholipase L2 (2-acylglycerophosphoethanolamine, n-C14:1) (LPLIPAL2E141)
   2-Acyl-sn-glycero-3-phosphoethanolamine (n-C14:1) + H2O → sn-Glycero-3-phosphoethanolamine + H+ + tetradecenoate (n-C14:1)  (cytosol)
   Genes: g.31510.CDS.1329

179. Lysophospholipase L2 (2-acylglycerophosphoethanolamine, n-C16:0) (LPLIPAL2E160), EC 3.1.1.5
   2-Acyl-sn-glycero-3-phosphoethanolamine (n-C16:0) + H2O → sn-Glycero-3-phosphoethanolamine + H+ + Hexadecanoate (n-C16:0)  (cytosol)
   Genes: g.31510.CDS.1329

180. Lysophospholipase L2 (2-acylglycerophosphoethanolamine, n-C16:1) (LPLIPAL2E161)
   2-Acyl-sn-glycero-3-phosphoethanolamine (n-C16:1) + H2O → sn-Glycero-3-phosphoethanolamine + H+ + Hexadecenoate (n-C16:1)  (cytosol)
   Genes: g.31510.CDS.1329

181. Lysophospholipase L2 (2-acylglycerophosphoethanolamine, n-C18:0) (LPLIPAL2E180), EC 3.1.1.5
   2-Acyl-sn-glycero-3-phosphoethanolamine (n-C18:0) + H2O → sn-Glycero-3-phosphoethanolamine + H+ + octadecanoate (n-C18:0)  (cytosol)
   Genes: g.31510.CDS.1329

182. Lysophospholipase L2 (2-acylglycerophosphoethanolamine, n-C18:1) (LPLIPAL2E181)
   2-Acyl-sn-glycero-3-phosphoethanolamine (n-C18:1) + H2O → sn-Glycero-3-phosphoethanolamine + H+ + octadecenoate (n-C18:1)  (cytosol)
   Genes: g.31510.CDS.1329

183. Lysophospholipase L2 (2-acylglycerophosphoglycerol, n-C12:0) (LPLIPAL2G120)
   2-Acyl-sn-glycero-3-phosphoglycerol (n-C12:0) + H2O → laurate + Glycerophosphoglycerol + H+  (cytosol)
   Genes: g.31510.CDS.1329

184. Lysophospholipase L2 (2-acylglycerophosphoglycerol, n-C14:0) (LPLIPAL2G140)
   2-Acyl-sn-glycero-3-phosphoglycerol (n-C14:0) + H2O → Glycerophosphoglycerol + H+ + tetradecanoate (n-C14:0)  (cytosol)
   Genes: g.31510.CDS.1329

185. Lysophospholipase L2 (2-acylglycerophosphoglycerol, n-C14:1) (LPLIPAL2G141)
   2-Acyl-sn-glycero-3-phosphoglycerol (n-C14:1) + H2O → Glycerophosphoglycerol + H+ + tetradecenoate (n-C14:1)  (cytosol)
   Genes: g.31510.CDS.1329

186. Lysophospholipase L2 (2-acylglycerophosphoglycerol, n-C16:0) (LPLIPAL2G160)
   2-Acyl-sn-glycero-3-phosphoglycerol (n-C16:0) + H2O → Glycerophosphoglycerol + H+ + Hexadecanoate (n-C16:0)  (cytosol)
   Genes: g.31510.CDS.1329

187. Lysophospholipase L2 (2-acylglycerophosphoglycerol, n-C16:1) (LPLIPAL2G161)
   2-Acyl-sn-glycero-3-phosphoglycerol (n-C16:1) + H2O → Glycerophosphoglycerol + H+ + Hexadecenoate (n-C16:1)  (cytosol)
   Genes: g.31510.CDS.1329

188. Lysophospholipase L2 (2-acylglycerophosphoglycerol, n-C18:0) (LPLIPAL2G180)
   2-Acyl-sn-glycero-3-phosphoglycerol (n-C18:0) + H2O → Glycerophosphoglycerol + H+ + octadecanoate (n-C18:0)  (cytosol)
   Genes: g.31510.CDS.1329

189. Lysophospholipase L2 (2-acylglycerophosphoglycerol, n-C18:1) (LPLIPAL2G181)
   2-Acyl-sn-glycero-3-phosphoglycerol (n-C18:1) + H2O → Glycerophosphoglycerol + H+ + octadecenoate (n-C18:1)  (cytosol)
   Genes: g.31510.CDS.1329

190. Phosphoethanolamine Cytidyltransferase (PETHCT), EC 2.7.7.14
   CTP + O-phosphonatoethanaminium(1-) + H+ → CDP-ethanolamine(1-) + Diphosphate  (cytosol)
   Genes: g.31510.CDS.166